KG4_re.fbamodel (YunliEricHsieh/IMIC): Glyoxylate and dicarboxylate metabolism
Organism: an organism or community that the file does not name
4 reactions and 5 genes.
The model file names no subsystems; reactions are grouped by the subsystem or pathway that their identifiers have in BiGG, VMH, KEGG or MetaCyc, so a group may be only a fragment of its pathway.

1. hydrogen-peroxide:hydrogen-peroxide oxidoreductase (rxn00006_c0), EC 1.11.1.6, 1.11.1.21
   2 H2O + O2 → 2 H2O2  (cytosol)
   Genes: gene-HLX46_RS12320

2. Formate:NAD+ oxidoreductase (rxn00371_c0), EC 1.17.1.9, 1.2.1.2
   NAD + Formate → NADH + CO2  (cytosol)
   Genes: gene-HLX46_RS00750

3. 4-hydroxy-2-oxoglutarate glyoxylate-lyase (pyruvate-forming) (rxn00328_c0), EC 4.1.3.16, 4.1.3.42
   4-Hydroxy-2-oxoglutarate ⇌ Pyruvate + Glyoxalate  (cytosol)
   Genes: gene-HLX46_RS10170

4. aldehyde dehydrogenase (glyoxylate, NAD) (rxn05734_c0)
   H2O + NAD + Glyoxalate ⇌ NADH + 2 H+ + Oxalate  (cytosol)
   Genes: gene-HLX46_RS08810 and gene-HLX46_RS00205